A KEGG organism pathway
Organism: Diaphorobacter sp. LI3
Projected from a reference pathway through KEGG orthologs, so not all of it need apply to this organism.
Only part of this genome's gene assignments is listed here.

[Reactions]
- Itaconate <=> Itaconyl-CoA. ATP + Itaconate + CoA <=> ADP + Orthophosphate + Itaconyl-CoA (R02404, EC 6.2.1.5). Catalysed by succinyl-CoA synthetase alpha subunit: sucD (MRB47_18885); succinyl-CoA synthetase beta subunit: sucC (MRB47_18890).

This pathway is C5-Branched dibasic acid metabolism - Diaphorobacter sp. LI3.
KEGG pathway dil00660
Class: Metabolism > Carbohydrate metabolism
